Model Exported from COBRA Toolbox (NiravBhattLab/Agenti_AI_for_COBRA): Exchange (part 2 of 2)
Organism: Lactococcus cremoris subsp. cremoris MG1363
468 reactions.

- H + Nicotinamide adenine dinucleotide phosphate reduced + 3 Oxododecanoyl acyl carrier protein → NADP+ + R 3 Hydroxydodecanoyl acyl carrier protein in the cytoplasm. 3R 3 Hydroxydodecanoyl acyl carrier proteinNADP oxidoreductase, no gene assigned.
- R 3 Hydroxydodecanoyl acyl carrier protein → H2O + trans Dodec 2 enoyl acyl carrier protein in the cytoplasm. 3R 3 Hydroxybutanoyl acyl carrier protein hydro lyase, no gene assigned.
- H + Nicotinamide adenine dinucleotide reduced + trans Dodec 2 enoyl acyl carrier protein → NAD+ + Dodecanoyl acyl carrier protein in the cytoplasm. Dodecanoyl acyl carrier protein malonyl CoA C acyltransferase, no gene assigned.
- H + Dodecanoyl acyl carrier protein + Malonyl acyl carrier protein → CO2 + Acyl carrier Protein + 3 Oxotetradecanoyl acyl carrier protein in the cytoplasm. Dodecanoyl acyl carrier proteinmalonyl acyl carrier protein C acyltransferase, no gene assigned.
- H + Nicotinamide adenine dinucleotide phosphate reduced + 3 Oxotetradecanoyl acyl carrier protein → NADP+ + 3R 3 Hydroxytetradecanoyl acyl carrier protein in the cytoplasm. 3R 3 Hydroxytetradecanoyl acyl carrier proteinNADP oxidoreductase, no gene assigned.
- 3R 3 Hydroxytetradecanoyl acyl carrier protein → H2O + trans Tetradec 2 enoyl acyl carrier protein in the cytoplasm. 3R 3 Hydroxypalmitoyl acyl carrier protein hydro lyase, no gene assigned.
- trans Tetradec 2 enoyl acyl carrier protein ⇌ cis Tetradec 2 enoyl acyl carrier protein in the cytoplasm. Fatty acid enoyl isomerase FabM reaction, no gene assigned.
- H + Nicotinamide adenine dinucleotide reduced + trans Tetradec 2 enoyl acyl carrier protein → NAD+ + Tetradecanoyl acyl carrier protein in the cytoplasm. Tetradecanoyl acyl carrier proteinmalonyl CoA C acyltransferase, no gene assigned.
- H + Tetradecanoyl acyl carrier protein + Malonyl acyl carrier protein → CO2 + Acyl carrier Protein + 3 Oxohexadecanoyl acp in the cytoplasm. Tetradecanoyl acyl carrier proteinmalonyl acyl carrier protein C acyltransferase, no gene assigned.
- H + Nicotinamide adenine dinucleotide phosphate reduced + 3 Oxohexadecanoyl acp → NADP+ + 3R 3 Hydroxypalmitoyl acyl carrier protein in the cytoplasm. 3R 3 Hydroxypalmitoyl acyl carrier proteinNADP oxidoreductase, no gene assigned.
- 3R 3 Hydroxypalmitoyl acyl carrier protein → H2O + trans Hexadec 2 enoyl acyl carrier protein in the cytoplasm. 3R 3 Hydroxypalmitoyl acyl carrier protein hydro lyase, no gene assigned.
- trans Hexadec 2 enoyl acyl carrier protein ⇌ cis Hexadec 2 enoyl acyl carrier protein in the cytoplasm. Fatty acid enoyl isomerase FabM reaction, no gene assigned.
- H + Nicotinamide adenine dinucleotide reduced + trans Hexadec 2 enoyl acyl carrier protein → NAD+ + Hexadecanoyl acyl carrier protein in the cytoplasm. Hexadecanoyl acyl carrier proteinmalonyl CoA C acyltransferase, no gene assigned.
- H + Hexadecanoyl acyl carrier protein + Malonyl acyl carrier protein → CO2 + Acyl carrier Protein + 3 Oxooctadecanoyl acp in the cytoplasm. Hexadecanoyl acyl carrier proteinmalonyl acyl carrier protein C acyltransferase, no gene assigned.
- H + Nicotinamide adenine dinucleotide phosphate reduced + 3 Oxooctadecanoyl acp → NADP+ + 3R 3 Hydroxyoctadecanoyl acyl carrier protein in the cytoplasm. 3R 3 Hydroxyoctadecanoyl acyl carrier proteinNADP oxidoreductase, no gene assigned.
- 3R 3 Hydroxyoctadecanoyl acyl carrier protein → H2O + trans Octadec 2 enoyl acyl carrier protein in the cytoplasm. 3R 3 Hydroxyoctadecanoyl acyl carrier protein hydro lyase, no gene assigned.
- trans Octadec 2 enoyl acyl carrier protein ⇌ cis Octadec 2 enoyl acyl carrier protein in the cytoplasm. Fatty acid enoyl isomerase FabM reaction 181, no gene assigned.
- cis Octadec 2 enoyl acyl carrier protein + S Adenosyl L methionine → H + cyclopropanoyl octadecanoyl acyl carrier protein + S Adenosyl L homocysteine in the cytoplasm. cyclopropane fatty acid synthase n180, no gene assigned.
- H + Nicotinamide adenine dinucleotide reduced + trans Octadec 2 enoyl acyl carrier protein → NAD+ + Octadecanoyl acyl carrier protein in the cytoplasm. Octadecanoyl acyl carrier proteinmalonyl CoA C acyltransferase, no gene assigned.
- Acetyl_CoA + Maltose → Coenzyme_A + Acetyl_maltose in the cytoplasm. maltose O acetyltransferase, no gene assigned.
- Acetyl_CoA + Spermidine → Coenzyme_A + H + N1_Acetylspermidine in the cytoplasm. Spermidine acetyltransferase (EC 2.3.1.57), no gene assigned.
- Acetyl_CoA + Spermidine → Coenzyme_A + H + N8_Acetylspermidine in the cytoplasm. Spermidine acetyltransferase N8 (EC 2.3.1.57, 2.6.1.29), no gene assigned.
- NAD+ + 1 4 Dihydroxy 2 naphthoate + all trans Octaprenyl diphosphate → Nicotinamide adenine dinucleotide reduced + CO2 + Diphosphate + 2 Demethylmenaquinone 8 in the cytoplasm. 1 4 dihydroxy 2 naphthoate octaprenyltransferase, no gene assigned.
- H + Pyruvate + 2_Oxobutanoate → CO2 + S 2 Aceto 2 hydroxybutanoate in the cytoplasm. 2 aceto 2 hydroxybutanoate synthase (EC 2.2.1.6), no gene assigned.
- H + S 2 Aceto 2 hydroxybutanoate + Nicotinamide adenine dinucleotide phosphate reduced ⇌ NADP+ + R 2 3 Dihydroxy 3 methylpentanoate in the cytoplasm. ketol acid reductoisomerase 2 Acetolactate (EC 1.1.1.86), no gene assigned.
- R 2 3 Dihydroxy 3 methylpentanoate → H2O + S 3 Methyl 2 oxopentanoate in the cytoplasm. Dihydroxy acid dehydratase 2 3 dihydroxy 3 methylpentanoate (EC 4.2.1.9), no gene assigned.
- H + 2 Pyruvate → CO2 + S 2 Acetolactate in the cytoplasm. acetolactate synthase Also catalyzes ACHBS (EC 2.2.1.6), no gene assigned.
- H + S 2 Acetolactate → CO2 + R Acetoin in the cytoplasm. acetolactate decarboxylase (EC 4.1.1.5), no gene assigned.
- NAD+ + R Acetoin ⇌ H + Nicotinamide adenine dinucleotide reduced + Diacetyl in the cytoplasm. acetoin dehydrogenase (EC 1.1.1.303), no gene assigned.
- NADP+ + R 2 3 Dihydroxy 3 methylbutanoate ⇌ H + S 2 Acetolactate + Nicotinamide adenine dinucleotide phosphate reduced in the cytoplasm. ketol acid reductoisomerase 2 3 dihydroxy 3 methylbutanoate (EC 1.1.1.383, 1.1.1.86), no gene assigned.
- Pyruvate + L Aspartate 4 semialdehyde → 2 H2O + H + 2 3 Dihydrodipicolinate in the cytoplasm. dihydrodipicolinate synthase, no gene assigned.
- H + Nicotinamide adenine dinucleotide phosphate reduced + 2 3 Dihydrodipicolinate → NADP+ + 2 3 4 5 Tetrahydrodipicolinate in the cytoplasm. dihydrodipicolinate reductase NADPH (EC 1.3.1.26), no gene assigned.
- H2O + acyl carrier protein → H + apoprotein acyl carrier protein + Pantetheine 4 phosphate in the cytoplasm. acyl carrier protein phosphodiesterase, no gene assigned.
- H2O + H + Adenosine → Inosine + Ammonium in the cytoplasm. Adenosine deaminase (EC 3.5.4.4), no gene assigned.
- ATP + Deoxycytidine ⇌ ADP + H + dCMP in the cytoplasm. deoxycytidine kinase, no gene assigned.
- ATP + dCMP ⇌ ADP + dCDP in the cytoplasm. cytidylate kinase dCMP (EC 2.7.4.13, 2.7.4.14, 2.7.4.25), no gene assigned.
- H2O + dCMP → Ammonia + dUMP in the cytoplasm. dCMP deaminase (EC 3.5.4.12), no gene assigned.
- dUMP + 5 10 Methylenetetrahydrofolate → 7 8 Dihydrofolate + dTMP in the cytoplasm. thymidylate synthase (EC 2.1.1.45), no gene assigned.
- dUMP + 5 10 Methylenetetrahydrofolate ⇌ 7 8 Dihydrofolate + dTMP in the cytoplasm. thymidylate synthase, no gene assigned.
- ATP + dUMP → ADP + dUDP in the cytoplasm. uridylate kinase dUMP, no gene assigned.
- ATP + AMP ⇌ 2 ADP in the cytoplasm. adenylate kinase (EC 2.7.4.3), no gene assigned.
- AMP + Inorganic_triphosphate ⇌ ADP + Diphosphate in the cytoplasm. adenylate kinase Inorganic triphosphate (EC 2.7.4.3), no gene assigned.
- H2O + H + N6 Acetyl LL 2 6 diaminoheptanedioate → Acetate + LL 2 6 Diaminoheptanedioate in the cytoplasm. acetyl diaminopimelate deacetylase, no gene assigned.
- LL 2 6 Diaminoheptanedioate ⇌ meso 2 6 Diaminoheptanedioate in the cytoplasm. diaminopimelate epimerase (EC 5.1.1.7), no gene assigned.
- H + meso 2 6 Diaminoheptanedioate → CO2 + L_Lysine in the cytoplasm. diaminopimelate decarboxylase (EC 4.1.1.20), no gene assigned.
- ATP + Acetate ⇌ ADP + Acetyl_phosphate in the cytoplasm. acetate kinase (EC 2.7.2.1, 2.7.2.15), no gene assigned.
- H2O + N Acetyl D glucosamine 6 phosphate → Acetate + D Glucosamine 6 phosphate in the cytoplasm. N acetylglucosamine 6 phosphate deacetylase (EC 3.5.1.25), no gene assigned.
- H [extracellular] + D_Alanine [extracellular] ⇌ H [cytoplasm] + D_Alanine [cytoplasm]. D alanine transport inout via proton symport, no gene assigned.
- ATP + 2 D_Alanine ⇌ ADP + H + Phosphate + D Alanyl D alanine in the cytoplasm. D alanine D alanine ligase reversible, no gene assigned.
- ATP + D Alanyl D alanine + UDP N acetylmuramoyl L alanyl D glutamyl L lysine → ADP + Phosphate + UDP N acetylmuramoyl L alanyl D glutamyl L lysyl D alanyl D alanine in the cytoplasm. UDP N acetylmuramoyl L alanyl D glutamyl L lysyl D alanyl D alanine synthetase alpha glutamate (EC 6.3.2.10), no gene assigned.
- Undecaprenyl_phosphate + UDP N acetylmuramoyl L alanyl D glutamyl L lysyl D alanyl D alanine → UMP + Undecaprenyl diphospho N acetylmuramoyl L alanyl D glutamyl L lysyl D alanyl D alanine in the cytoplasm. phospho N acetylmuramoyl pentapeptide transferase alpha glutamate (EC 2.7.8.13), no gene assigned.
- L_Alanine ⇌ D_Alanine in the cytoplasm. alanine racemase (EC 5.1.1.1), no gene assigned.
- H [extracellular] + L_Alanine [extracellular] → H [cytoplasm] + L_Alanine [cytoplasm]. L alanine transport in via proton symport, no gene assigned.
- NAD+ + Ethanol ⇌ H + Nicotinamide adenine dinucleotide reduced + Acetaldehyde in the cytoplasm. alcohol dehydrogenase ethanol NAD (EC 1.1.1.1, 1.1.1.71), no gene assigned.
- ATP [cytoplasm] + H2O [cytoplasm] + L_Arginine [extracellular] → ADP [cytoplasm] + H [cytoplasm] + Phosphate [cytoplasm] + L_Arginine [cytoplasm]. L arginine transport via ABC system (EC 3.6.3.21), no gene assigned.
- H [extracellular] + L_Arginine [extracellular] → H [cytoplasm] + L_Arginine [cytoplasm]. L arginine transport in via proton symport, no gene assigned.
- H [extracellular] + L_Asparagine [extracellular] → H [cytoplasm] + L_Asparagine [cytoplasm]. L asparagine transport in via proton symport, no gene assigned.
- H [extracellular] + L_Aspartate [extracellular] → H [cytoplasm] + L_Aspartate [cytoplasm]. L aspartate transport in via proton symport, no gene assigned.
- ATP + H2O → ADP + H + Phosphate in the cytoplasm. ATP maintenance requirment (EC 3.6.1.15, 3.6.1.3, 3.6.1.5), no gene assigned.
- ADP [cytoplasm] + Phosphate [cytoplasm] + 3 H [extracellular] ⇌ ATP [cytoplasm] + H2O [cytoplasm] + 2 H [cytoplasm]. ATP synthase three protons for one ATP, no gene assigned.
- cellobiose + H2O → 2 D_Glucose in the extracellular. beta glucosidase cellobiose, no gene assigned.
- ATP + CO2 + Ammonium → ADP + 2 H + Carbamoyl_phosphate in the cytoplasm. Carbamate kinase, no gene assigned.
- H2O + H + Cytosine → Ammonium + Uracil in the cytoplasm. Cytosine deaminase (EC 3.5.4.1), no gene assigned.
- alpha D Ribose 5 phosphate + Uracil → H2O + Pseudouridine 5 phosphate in the cytoplasm. pseudouridylate synthase, no gene assigned.
- alpha D Ribose 5 phosphate + Uracil ⇌ H2O + Pseudouridine 5 phosphate in the cytoplasm. yUMP synthetase, no gene assigned.
- Phosphate + Uridine ⇌ Uracil + alpha D Ribose 1 phosphate in the cytoplasm. pyrimidine nucleoside phosphorylase uracil, no gene assigned.
- alpha D Ribose 1 phosphate ⇌ alpha D Ribose 5 phosphate in the cytoplasm. phosphopentomutase (EC 5.4.2, 5.4.2.2, 5.4.2.7), no gene assigned.
- ATP + alpha D Ribose 5 phosphate ⇌ H + AMP + 5 Phospho alpha D ribose 1 diphosphate in the cytoplasm. phosphoribosylpyrophosphate synthetase (EC 2.7.6.1), no gene assigned.
- Adenine + 5 Phospho alpha D ribose 1 diphosphate → AMP + Diphosphate in the cytoplasm. adenine phosphoribosyltransferase (EC 2.4.2.7, 2.4.2.8), no gene assigned.
- ATP + 5 Phospho alpha D ribose 1 diphosphate → Diphosphate + 1 5 Phosphoribosyl ATP in the cytoplasm. ATP phosphoribosyltransferase (EC 2.4.2.17), no gene assigned.
- H2O + 1 5 Phosphoribosyl ATP → H + Diphosphate + 1 5 Phosphoribosyl AMP in the cytoplasm. phosphoribosyl ATP pyrophosphatase (EC 3.6.1.31), no gene assigned.
- H2O + H + 1 5 Phosphoribosyl AMP → 1 5 Phosphoribosyl 5 5 phosphoribosylamino methylideneaminoimidazole 4 carboxamide in the cytoplasm. phosphoribosyl AMP cyclohydrolase (EC 3.5.4.19), no gene assigned.
- 1 5 Phosphoribosyl 5 5 phosphoribosylamino methylideneaminoimidazole 4 carboxamide ⇌ 5 5 phospho 1 deoxyribulos 1 ylamino methylideneamino 1 5 phosphoribosyl imidazole 4 carboxamide in the cytoplasm. 1 5 phosphoribosyl 5 5 phosphoribosylamino methylideneamino imidazole 4 carboxamide isomerase (EC 5.3.1.16), no gene assigned.
- 5 Phospho alpha D ribose 1 diphosphate + Guanine → Diphosphate + GMP in the cytoplasm. guanine phosphoribosyltransferase (EC 2.4.2.22, 2.4.2.7, 2.4.2.8), no gene assigned.
- 5 Phospho alpha D ribose 1 diphosphate + Hypoxanthine → Diphosphate + IMP in the cytoplasm. hypoxanthine phosphoribosyltransferase Hypoxanthine (EC 2.4.2.8), no gene assigned.
- H + 5 Phospho alpha D ribose 1 diphosphate + Nicotinate → Diphosphate + Nicotinate D ribonucleotide in the cytoplasm. NAPRTase (EC 2.4.2.11), no gene assigned.
- ATP + H + Nicotinate D ribonucleotide → Diphosphate + Deamino_NAD in the cytoplasm. nicotinate nucleotide adenylyltransferase, no gene assigned.
- Diphosphate + Orotidine 5 phosphate ⇌ 5 Phospho alpha D ribose 1 diphosphate + Orotate in the cytoplasm. orotate phosphoribosyltransferase (EC 2.4.2.10), no gene assigned.
- O2 + S Dihydroorotate ⇌ Hydrogen_peroxide + Orotate in the cytoplasm. dihydoorotic acid dehydrogenase, no gene assigned.
- Hydrogen_peroxide + 2 Reduced_glutathione → 2 H2O + Oxidized_glutathione in the cytoplasm. glutathione peroxidase, no gene assigned. Closed in the default model.
- H + Nicotinamide adenine dinucleotide reduced + Hydrogen_peroxide → 2 H2O + NAD+ in the cytoplasm. NADH peroxidase, no gene assigned. Closed in the default model.
- 5 Phospho alpha D ribose 1 diphosphate + Uracil → UMP + Diphosphate in the cytoplasm. uracil phosphoribosyltransferase (EC 2.4.2.9), no gene assigned.
- 5 Phospho alpha D ribose 1 diphosphate + Xanthine → Diphosphate + Xanthosine 5 phosphate in the cytoplasm. xanthine phosphoribosyltransferase (EC 2.4.2.22, 2.4.2.8), no gene assigned.
- Cytosine + alpha D Ribose 1 phosphate → Phosphate + Cytidine in the cytoplasm. pyrimidine nucleoside phosphorylase cytosine (EC 2.4.2.2), no gene assigned.
- H2O + H + Cytidine → Ammonium + Uridine in the cytoplasm. cytidine deaminase (EC 3.5.4.5), no gene assigned.
- ATP + Uridine → ADP + H + UMP in the cytoplasm. uridine kinase ATPUridine (EC 2.7.1.213, 2.7.1.48), no gene assigned.
- GTP + Uridine → H + UMP + GDP in the cytoplasm. uridine kinase GTPUridine (EC 2.7.1.48), no gene assigned.
- Uridine + ITP → H + UMP + IDP in the cytoplasm. uridine kinase ITPUridine (EC 2.7.1.48), no gene assigned.
- ATP + Cytidine → ADP + H + CMP in the cytoplasm. cytidine kinase ATP (EC 2.7.1.213, 2.7.1.48), no gene assigned.
- GTP + Cytidine → H + GDP + CMP in the cytoplasm. cytidine kinase GTP (EC 2.7.1.213, 2.7.1.48), no gene assigned.
- Cytidine + ITP → H + CMP + IDP in the cytoplasm. cytidine kinase ITP, no gene assigned.
- Cytosine + alpha D Ribose 1 phosphate ⇌ Phosphate + Cytidine in the cytoplasm. pyrimidine nucleoside phosphorylase cytosine, no gene assigned.
- Phosphate + Pyrimidine_nucleoside ⇌ alpha D Ribose 1 phosphate + Pyrimidine in the cytoplasm. pyrimidine nucleoside phosphorylase pyrimidine nucleoside, no gene assigned.
- ATP + Ammonium + UTP → ADP + 2 H + Phosphate + CTP in the cytoplasm. CTP synthase NH3, no gene assigned.
- H2O + L_Cystathionine → 2_Oxobutanoate + Ammonium + L_Cysteine in the cytoplasm. cystathionine g lyase (EC 4.4.1.1), no gene assigned.
- H [extracellular] + L_Cysteine [extracellular] → H [cytoplasm] + L_Cysteine [cytoplasm]. L cysteine transport in via proton symport, no gene assigned.
- ATP + Deoxyadenosine → ADP + H + dAMP in the cytoplasm. deoxyadenosine kinase (EC 2.7.1.145, 2.7.1.74, 2.7.1.76), no gene assigned.
- H2O + H + Deoxycytidine → Ammonium + Deoxyuridine in the cytoplasm. deoxycytidine deaminase (EC 3.5.4.5), no gene assigned.
- ATP + Deoxyguanosine → ADP + H + dGMP in the cytoplasm. deoxyguanosine kinase (EC 2.7.1.113, 2.7.1.145, 2.7.1.74), no gene assigned.
- R 2 3 Dihydroxy 3 methylbutanoate → H2O + 3 Methyl 2 oxobutanoate in the cytoplasm. dihydroxy acid dehydratase 2 3 dihydroxy 3 methylbutanoate (EC 4.2.1.9), no gene assigned.
- NAD+ + S Dihydroorotate → H + Nicotinamide adenine dinucleotide reduced + Orotate in the cytoplasm. dihydoorotic acid dehydrogenase NAD, no gene assigned. Closed in the default model.
- ATP + Deoxyinosine → ADP + dIMP in the cytoplasm. deoxyinosine kinase, no gene assigned.
- 1.37 ATP + 1.37 H2O + 0.32 dATP + 0.18 dCTP + 0.18 dGTP + 0.32 dTTP → 0.01 DNA composition lactis specific + 1.37 ADP + 1.37 H + 1.37 Phosphate + Diphosphate in the cytoplasm. DNA synthesis LLA specific, no gene assigned.
- ATP + Dephospho_CoA → Coenzyme_A + ADP + H in the cytoplasm. dephospho CoA kinase (EC 2.7.1.24), no gene assigned.
- ATP + Deoxyribose → ADP + H + 2 Deoxy D ribose 5 phosphate in the cytoplasm. Deoxyribokinase (EC 2.7.1.15), no gene assigned.
- H2O + N Formyl L methionine → Formate + L_Methionine in the cytoplasm. formylmethionine deformylase (EC 3.5.1.31), no gene assigned. Closed in the default model.
- H + Nicotinamide adenine dinucleotide phosphate reduced + L Glutamate 5 phosphate → Phosphate + NADP+ + L Glutamate 5 semialdehyde in the cytoplasm. glutamate 5 semialdehyde dehydrogenase (EC 1.2.1.41), no gene assigned.
- L Glutamate 5 semialdehyde ⇌ H2O + H + 1 Pyrroline 5 carboxylate in the cytoplasm. L glutamate 5 semialdehyde dehydratase spontaneous, no gene assigned.
- 2 H + Nicotinamide adenine dinucleotide phosphate reduced + 1 Pyrroline 5 carboxylate → NADP+ + L_Proline in the cytoplasm. pyrroline 5 carboxylate reductase (EC 1.5.1.2), no gene assigned.
- D_Galactose ⇌ alpha D galactose in the cytoplasm. aldose 1 epimerase, no gene assigned.
- ATP + alpha D galactose → ADP + H + alpha D Galactose 1 phosphate in the cytoplasm. galactokinase, no gene assigned.
- H + UTP + alpha D Galactose 1 phosphate ⇌ Diphosphate + UDPgalactose in the cytoplasm. galactose 1 phosphate uridylyltransferase (EC 2.7.7.10, 2.7.7.64), no gene assigned.
- ATP + D_Gluconate → ADP + H + 6 Phospho D gluconate in the cytoplasm. gluconokinase (EC 2.7.1.12), no gene assigned.
- NADP+ + 6 Phospho D gluconate → CO2 + Nicotinamide adenine dinucleotide phosphate reduced + D Ribulose 5 phosphate in the cytoplasm. phosphogluconate dehydrogenase, no gene assigned.
- D Ribulose 5 phosphate → H + 3 4 dihydroxy 2 butanone 4 phosphate + Formate in the cytoplasm. 3 4 Dihydroxy 2 butanone 4 phosphate (EC 4.1.99.12), no gene assigned.
- 3 4 dihydroxy 2 butanone 4 phosphate + 4 1 D Ribitylamino 5 aminouracil → 2 H2O + Phosphate + 6 7 Dimethyl 8 1 D ribityl lumazine in the cytoplasm. riboflavin synthase (EC 2.5.1.78, 2.5.1.9), no gene assigned.
- 2 6 7 Dimethyl 8 1 D ribityl lumazine → Riboflavin + 4 1 D Ribitylamino 5 aminouracil in the cytoplasm. riboflavin synthase (EC 2.5.1.9), no gene assigned.
- H + Nicotinamide adenine dinucleotide phosphate reduced + Riboflavin → NADP+ + Reduced_riboflavin in the cytoplasm. flavin reductase (EC 1.5.1.30, 1.5.1.41), no gene assigned.
- ATP + Riboflavin → ADP + H + flavin_mononucleotide in the cytoplasm. riboflavin kinase (EC 2.7.1.26), no gene assigned.
- ATP + H + flavin_mononucleotide → Diphosphate + FAD in the cytoplasm. FMN adenylyltransferase (EC 2.7.7.2), no gene assigned.
- D Ribulose 5 phosphate ⇌ D Xylulose 5 phosphate in the cytoplasm. ribulose 5 phosphate 3 epimerase (EC 5.1.3.1), no gene assigned.
- H2O + sn Glycero 3 phosphocholine → H + Choline + sn Glycerol 3 phosphate in the cytoplasm. Glycerophosphodiester phosphodiesterase sn Glycero 3 phosphocholine (EC 3.1.4.2, 3.1.4.46), no gene assigned.
- H2O + Glycerophosphoserine → H + sn Glycerol 3 phosphate + L_Serine in the cytoplasm. Glycerophosphodiester phosphodiesterase Glycerophosphoserine (EC 3.1.4.46), no gene assigned.
- H2O + Glycerophosphoglycerol → H + Glycerol + sn Glycerol 3 phosphate in the cytoplasm. Glycerophosphodiester phosphodiesterase Glycerophosphoglycerol (EC 3.1.4.46), no gene assigned.
- 3 H2O + GTP → 2 H + Diphosphate + Formate + 2 5 Diamino 6 hydroxy 4 5 phosphoribosylamino pyrimidine in the cytoplasm. GTP cyclohydrolase II, no gene assigned.
- H2O + H + 2 5 Diamino 6 hydroxy 4 5 phosphoribosylamino pyrimidine → Ammonium + 5 Amino 6 5 phosphoribosylamino uracil in the cytoplasm. diaminohydroxyphosphoribosylaminopyrimidine deaminase, no gene assigned.
- H + Nicotinamide adenine dinucleotide phosphate reduced + 5 Amino 6 5 phosphoribosylamino uracil → NADP+ + 5 Amino 6 5 phosphoribitylamino uracil in the cytoplasm. 5 amino 6 5 phosphoribosylamino uracil reductase (EC 1.1.1.193), no gene assigned.
- ATP + GTP → H + AMP + Guanosine 3 diphosphate 5 triphosphate in the cytoplasm. GTP diphosphokinase (EC 2.7.6.5), no gene assigned.
- D_Glucuronate ⇌ D_Fructuronate in the cytoplasm. glucuronate isomerase D glucuronate (EC 5.3.1.12), no gene assigned.
- NAD+ + D_Mannonate ⇌ H + Nicotinamide adenine dinucleotide reduced + D_Fructuronate in the cytoplasm. Mannonate oxidoreductase (EC 1.1.1.57), no gene assigned.
- D_Galacturonate ⇌ D_Tagaturonate in the cytoplasm. glucuronate isomerase D galacturonate (EC 5.3.1.12), no gene assigned.
- H2O + CO2 ⇌ H + Bicarbonate in the cytoplasm. carbonate dehydratase HCO3 equilibration reaction (EC 4.2.1.1), no gene assigned.
- S Adenosyl L methionine + L_Homocysteine → H + S Adenosyl L homocysteine + L_Methionine in the cytoplasm. homocysteine S methyltransferase (EC 2.1.1, 2.1.1.10), no gene assigned.
- NADP+ + L_Homoserine ⇌ H + Nicotinamide adenine dinucleotide phosphate reduced + L Aspartate 4 semialdehyde in the cytoplasm. homoserine dehydrogenase NADPH (EC 1.1.1.3), no gene assigned.
- ATP + L_Homoserine → ADP + H + O Phospho L homoserine in the cytoplasm. homoserine kinase (EC 2.7.1.39), no gene assigned.
- L_Homoserine + Succinyl_CoA → Coenzyme_A + O Succinyl L homoserine in the cytoplasm. homoserine O succinyltransferase (EC 2.3.1.46), no gene assigned.
- H [extracellular] + L_Isoleucine [extracellular] → H [cytoplasm] + L_Isoleucine [cytoplasm]. L isoleucine transport in via proton symport, no gene assigned. Closed in the default model.
- Isopentenyl_diphosphate ⇌ Dimethylallyl_diphosphate in the cytoplasm. isopentenyl diphosphate D isomerase (EC 5.3.3.2), no gene assigned.
- 3 Carboxy 2 hydroxy 4 methylpentanoate ⇌ H2O + 2_Isopropylmaleate in the cytoplasm. 3 isopropylmalate dehydratase (EC 4.2.1.33), no gene assigned.
- H2O + 2_Isopropylmaleate ⇌ 3 Carboxy 3 hydroxy 4 methylpentanoate in the cytoplasm. 2 isopropylmalate hydratase (EC 4.2.1.33), no gene assigned.
- H [extracellular] + L_Leucine [extracellular] → H [cytoplasm] + L_Leucine [cytoplasm]. L leucine transport in via proton symport, no gene assigned. Closed in the default model.
- H + L_Malate → CO2 + L_Lactate in the cytoplasm. malolactic enzyme, no gene assigned.
- ATP [cytoplasm] + H2O [cytoplasm] + Maltose [extracellular] → ADP [cytoplasm] + H [cytoplasm] + Phosphate [cytoplasm] + Maltose [cytoplasm]. maltose transport via ABC system (EC 3.6.3.19), no gene assigned.
- Phosphate + Maltose ⇌ D_Glucose + beta D Glucose 1 phosphate in the cytoplasm. maltose phosphorylase, no gene assigned.
- beta D glucose 6 phosphate ⇌ beta D Glucose 1 phosphate in the cytoplasm. b phosphoglucomutase (EC 5.4.2.6), no gene assigned.
- ATP + D_Glucose → ADP + H + D Glucose 6 phosphate in the cytoplasm. hexokinase D glucoseATP (EC 2.7.1.1, 2.7.1.2), no gene assigned.
- D Glucose 6 phosphate + NADP+ ⇌ H + Nicotinamide adenine dinucleotide phosphate reduced + 6 phospho D glucono 1 5 lactone in the cytoplasm. glucose 6 phosphate dehydrogenase, no gene assigned.
- H2O + 6 phospho D glucono 1 5 lactone → H + 6 Phospho D gluconate in the cytoplasm. 6 phosphogluconolactonase (EC 3.1.1.31), no gene assigned.
- D Glucose 6 phosphate ⇌ beta D glucose 6 phosphate in the cytoplasm. Glucose 6 phosphate isomerase (EC 5.1.3.15, 5.3.1.9), no gene assigned.
- D Glucose 1 phosphate ⇌ D Glucose 6 phosphate in the cytoplasm. phosphoglucomutase (EC 5.4.2.2, 5.4.2.5, 5.4.2.8), no gene assigned.
- D_Glucose ⇌ D_Fructose in the cytoplasm. xylose isomerase (EC 5.3.1.5), no gene assigned.
- ATP + D_Fructose → ADP + H + D Fructose 6 phosphate in the cytoplasm. fructokinase, no gene assigned.
- H2O + Maltose → 2 D_Glucose in the cytoplasm. alpha glucosidase (EC 3.2.1.20), no gene assigned.
- L_Homocysteine + 5_Methyltetrahydrofolate → 5 6 7 8 Tetrahydrofolate + H + L_Methionine in the cytoplasm. methionine synthase (EC 2.1.1.13), no gene assigned.
- ATP [cytoplasm] + H2O [cytoplasm] + L_Methionine [extracellular] → ADP [cytoplasm] + H [cytoplasm] + Phosphate [cytoplasm] + L_Methionine [cytoplasm]. L methionine transport via ABC system, no gene assigned.
- H2O + 1D myo Inositol 1 phosphate → Phosphate + myo_Inositol in the cytoplasm. myo inositol 1 phosphatase (EC 3.1.3.25), no gene assigned.
- ATP + NAD+ → ADP + H + NADP+ in the cytoplasm. NAD kinase (EC 2.7.1.23), no gene assigned.
- H2O + NAD+ → H + ADPribose + Nicotinamide in the cytoplasm. NAD nucleosidase (EC 3.2.2.5, 3.2.2.6, 3.5.1.-), no gene assigned.
- H2O + ADPribose → 2 H + AMP + alpha D Ribose 5 phosphate in the cytoplasm. ADPribose diphosphatase (EC 3.6.1.13), no gene assigned.
- H2O + Nicotinamide ⇌ Ammonium + Nicotinate in the cytoplasm. nicotinamidase reversible, no gene assigned.
- NMN [extracellular] → NMN [cytoplasm]. NMN permease, no gene assigned.
- ATP + H + NMN → NAD+ + Diphosphate in the cytoplasm. nicotinamide nucleotide adenylyltransferase (EC 2.7.7.1, 2.7.7.18), no gene assigned.
- H + Nicotinamide adenine dinucleotide reduced + O2 → NAD+ + Hydrogen_peroxide in the cytoplasm. NADH oxidase H2O2 forming, no gene assigned.
- 2 H + 2 Nicotinamide adenine dinucleotide reduced + O2 → 2 H2O + 2 NAD+ in the cytoplasm. NADH oxidase H2O forming, no gene assigned. Closed in the default model.
- H + Orotidine 5 phosphate → CO2 + UMP in the cytoplasm. orotidine 5 phosphate decarboxylase (EC 4.1.1.23), no gene assigned.
- ATP + D Tagatose 6 phosphate → ADP + H + D Tagatose 1 6 biphosphate in the cytoplasm. Phosphofructokinase (EC 2.7.1.11, 2.7.1.144, 2.7.1.56), no gene assigned.
- NAD+ + 3 Phospho D glycerate → H + Nicotinamide adenine dinucleotide reduced + 3_Phosphohydroxypyruvate in the cytoplasm. phosphoglycerate dehydrogenase (EC 1.1.1.95), no gene assigned.
- H2O + 6 Phospho beta D glucosyl 1 4 D glucose → D Glucose 6 phosphate + D_Glucose in the cytoplasm. 6 phospho beta glucosidase, no gene assigned.
- ATP + 4 Amino 2 methyl 5 phosphomethylpyrimidine → ADP + 2 Methyl 4 amino 5 hydroxymethylpyrimidine diphosphate in the cytoplasm. phosphomethylpyrimidine kinase (EC 2.7.4.7), no gene assigned.
- H + 4 Methyl 5 2 phosphoethyl thiazole + 2 Methyl 4 amino 5 hydroxymethylpyrimidine diphosphate → Diphosphate + Thiamin_monophosphate in the cytoplasm. thiamine phosphate diphosphorylase (EC 2.5.1.3), no gene assigned.
- ATP + Thiamin_monophosphate ⇌ Thiamine_diphosphate + ADP in the cytoplasm. thiamine phosphate kinase, no gene assigned.
- H [extracellular] + R Pantothenate [extracellular] ⇌ H [cytoplasm] + R Pantothenate [cytoplasm]. Pantothenate reversible transport via proton symport, no gene assigned.
- H2O + Diphosphate → H + 2 Phosphate in the cytoplasm. inorganic diphosphatase (EC 3.6.1.1), no gene assigned.
- ATP [cytoplasm] + H2O [cytoplasm] + Diphosphate [extracellular] → ADP [cytoplasm] + H [cytoplasm] + Phosphate [cytoplasm] + Diphosphate [cytoplasm]. diphosphate transport in via ABC system, no gene assigned.
- NAD+ + Prephenate → Nicotinamide adenine dinucleotide reduced + CO2 + 3 4 Hydroxyphenyl pyruvate in the cytoplasm. prephenate dehydrogenase (EC 1.3.1.12), no gene assigned.
- H + Prephenate → H2O + CO2 + Phenylpyruvate in the cytoplasm. prephenate dehydratase (EC 4.2.1.51, 4.2.1.91), no gene assigned.
- 4 Isopentenyl_diphosphate + Farnesyl_diphosphate → 4 Diphosphate + all trans Heptaprenyl diphosphate in the cytoplasm. prenyl transferase, no gene assigned.
- Phosphoenolpyruvate + Shikimate 5 phosphate ⇌ Phosphate + 5 O 1 Carboxyvinyl 3 phosphoshikimate in the cytoplasm. 3 phosphoshikimate 1 carboxyvinyltransferase (EC 2.5.1.19), no gene assigned.
- 5 O 1 Carboxyvinyl 3 phosphoshikimate → Phosphate + Chorismate in the cytoplasm. chorismate synthase (EC 4.2.3.5), no gene assigned.
- Chorismate ⇌ Isochorismate in the cytoplasm. isochorismate synthase (EC 5.4.4.2), no gene assigned.
- H2O + Sucrose 6 phosphate → Phosphate + Sucrose in the cytoplasm. sucrose 6 phosphate hydrolase, no gene assigned.
- H2O + Sucrose → D_Glucose + D_Fructose in the cytoplasm. alpha glucoside glucohydrolase, no gene assigned.
- GTP + Thymidine → H + GDP + dTMP in the cytoplasm. thymidine kinase GTPThymidine, no gene assigned.
- Phosphate + Thymidine ⇌ 2 Deoxy D ribose 1 phosphate + Thymine in the cytoplasm. thymidine phosphorylase (EC 2.4.2.2, 2.4.2.4), no gene assigned.
- H + Nicotinamide adenine dinucleotide phosphate reduced + Oxidized_thioredoxin → NADP+ + Reduced_thioredoxin in the cytoplasm. thioredoxin reductase NADPH (EC 1.6.4.5, 1.8.1.9), no gene assigned.
- H2O + alpha alpha Trehalose 6 phosphate → D Glucose 6 phosphate + D_Glucose in the cytoplasm. trehalose 6 phosphate hydrolase (EC 3.2.1.122, 3.2.1.93), no gene assigned.
- 8 Isopentenyl_diphosphate + Farnesyl_diphosphate → Undecaprenyl_diphosphate + 8 Diphosphate in the cytoplasm. Undecaprenyl diphosphate synthase (EC 2.5.1, 2.5.1.31, 2.5.1.), no gene assigned.
- H [extracellular] + L_Valine [extracellular] → H [cytoplasm] + L_Valine [cytoplasm]. L valine transport in via proton symport, no gene assigned. Closed in the default model.
- D_Xylose ⇌ D_Xylulose in the cytoplasm. xylose isomerase (EC 5.3.1.5), no gene assigned.
- ATP [cytoplasm] + H2O [cytoplasm] + Zinc [extracellular] → ADP [cytoplasm] + H [cytoplasm] + Phosphate [cytoplasm] + Zinc [cytoplasm]. zinc transport in via ABC system, no gene assigned.
- HA_monomer [cytoplasm] → HA_monomer [extracellular]. HA c2e, no gene assigned.
- Nicotinamide adenine dinucleotide reduced + 2 O2 → NAD+ + H + 2 Superoxide in the cytoplasm. NOX3, no gene assigned.
- 2 H + 2 Superoxide → O2 + Hydrogen_peroxide in the cytoplasm. superoxide dismutase, no gene assigned.
- 5 Isopentenyl_diphosphate + Farnesyl_diphosphate → 5 Diphosphate + all trans Octaprenyl diphosphate in the cytoplasm. octdp synthase, no gene assigned.
- H + UTP + D Glucose 1 phosphate ⇌ Diphosphate + UDPglucose in the cytoplasm. UTP glucose 1 phosphate uridylyltransferase, no gene assigned.
- H2O + 2 NAD+ + UDPglucose → 3 H + 2 Nicotinamide adenine dinucleotide reduced + UDP D glucuronate in the cytoplasm. UDPglucose 6 dehydrogenase (EC 1.1.1.22), no gene assigned.
- Phosphate + Glycogen → D Glucose 1 phosphate in the cytoplasm. glycogen phosphorylase, no gene assigned.
- ATP + H + D Glucose 1 phosphate → Diphosphate + ADPglucose in the cytoplasm. glucose 1 phosphate adenylyltransferase (EC 2.7.7.27), no gene assigned.
- ADPglucose → ADP + H + Glycogen in the cytoplasm. glycogen synthase ADPGlc (EC 2.4.1.21), no gene assigned.
Boundary reactions, extracellular, leaves the system: 2 Aminoethyl phosphonate; 2 hydroxy 3 methyl butanoate; 2 hydroxy 3 methyl pentanoate; L 2 hydroxyisocaproate; 2 methyl butanoic acid; 2_Methylbutanal; 2 methylpropanoic acid; 3 methylbutanoic acid; 3_methylbutanal; 4_Aminobutanoate; Acetate; Acetaldehyde; N Acetyl D galactosamine; N Acetyl D glucosamine; N Acetyl D mannosamine; R Acetoin; 2_Oxoglutarate; D_Alanine; L_Asparagine; R R 2 3 Butanediol; Benzaldehyde; cellobiose; Methanethiol; Choline; Citrate; Dihydroxyacetone; Diacetyl; Deoxyribose; Ethanol; Folate; Formate; D_Fructose; D_Galactose; Galactitol; Glycolaldehyde; D_Gluconate; L_Glutamine; Glycine_betaine; sn Glycerol 3 phosphate; Glycerol; Hydrogen_sulfide; Hypoxanthine; L_Lactate; Lactose; L_Malate; Maltose; D_Mannose; D_Methionine; D_Mannitol; NMN; O2; L_Ornithine; Phenylacetaldehyde; Phenylethyl_alcohol; Diphosphate; Putrescine; Pyruvate; D_Ribose; D_Sorbitol; D_Serine; Sulfate; Spermidine; Succinate; Sucrose; Trehalose; L_Tyrosine; HA_monomer.
Boundary reactions, extracellular, both ways: 4_Aminobenzoate; Adenine; L_Aspartate; CO2; Fe2; Fe3; Guanine; H2O; H; Inosine; Mn2; Nicotinate; Ammonium; Orotate; L_Phenylalanine; Phosphate; R Pantothenate; L_Proline; Riboflavin; Thiamin; L_Threonine; Thymidine; Uracil; Xanthine; Zinc.
Boundary reactions, extracellular, enters the system: L_Alanine; L_Arginine; L_Cysteine; D_Glucose; L_Glutamate; Glycine; L_Histidine; L_Isoleucine; L_Leucine; L_Lysine; L_Methionine; L_Serine; L_Valine.
Boundary reactions, extracellular, closed by default: L_Tryptophan.
Boundary reactions, cytoplasm, both ways: Indole.